# O-Antigen nucleotide sugar biosynthesis - Chlamydia muridarum Nigg3 clone G0.1.1
KEGG pathway cmm00541
Organism: Chlamydia muridarum Nigg3 clone G0.1.1 (Prokaryotes > Bacteria > Chlamydiota > Chlamydia)
Derived from the reference map by orthology, which does not show that the pathway is active here.
Only part of this genome's gene assignments is listed here.
Class: Metabolism > Glycan biosynthesis and metabolism

CMP-KDO biosynthesis, ribulose-5P => CMP-KDO (module M00063, partly present):
Step 1: D-Ribulose 5-phosphate <=> D-Arabinose 5-phosphate. D-Arabinose 5-phosphate <=> D-Ribulose 5-phosphate (R01530, EC 5.3.1.13). Catalysed by arabinose-5-phosphate isomerase: NC80_03420.
Step 2: D-Arabinose 5-phosphate => 3-Deoxy-D-manno-octulosonate 8-phosphate. 3-Deoxy-D-manno-octulosonate 8-phosphate + Orthophosphate <=> Phosphoenolpyruvate + D-Arabinose 5-phosphate + H2O (R03254, EC 2.5.1.55). Catalysed by 2-dehydro-3-deoxyphosphooctonate aldolase (KDO 8-P synthase): NC80_00125.
Step 3: 3-Deoxy-D-manno-octulosonate 8-phosphate => 3-Deoxy-D-manno-octulosonate. Reaction R03350.
Step 4: 3-Deoxy-D-manno-octulosonate => CMP-3-deoxy-D-manno-octulosonate. CTP + 3-Deoxy-D-manno-octulosonate <=> Diphosphate + CMP-3-deoxy-D-manno-octulosonate (R03351, EC 2.7.7.38). Catalysed by 3-deoxy-manno-octulosonate cytidylyltransferase (CMP-KDO synthetase): NC80_02255.

Further reactions:
N-Acetyl-alpha-D-glucosamine 1-phosphate => UDP-N-acetyl-alpha-D-glucosamine. UTP + N-Acetyl-alpha-D-glucosamine 1-phosphate <=> Diphosphate + UDP-N-acetyl-alpha-D-glucosamine (R00416, EC 2.7.7.23). Catalysed by UDP-N-acetylglucosamine/UDP-N-acetylgalactosamine diphosphorylase: NC80_00455.
